Cardiolipin Biosynthesis CL(i-14:0/15:0/16:0/19:0) (SMP0312111, PW317769)

Organism: Mus musculus
Category: Metabolite Pathway / Metabolic
Propagated by homology from PW234719

Description
Cardiolipin (CL) is an important component of the inner mitochondrial membrane where it constitutes about 20% of the total lipid composition. It is essential for the optimal function of numerous enzymes that are involved in mitochondrial energy metabolism (Wikipedia). Cardiolipin biosynthesis occurs mainly in the mitochondria, but there also exists an alternative synthesis route for CDP-diacylglycerol that takes place in the endoplasmic reticulum. This second route may supplement this pathway. All membrane-localized enzymes are coloured dark green in the image. First, dihydroxyacetone phosphate (or glycerone phosphate) from glycolysis is used by the cytosolic enzyme glycerol-3-phosphate dehydrogenase [NAD(+)] to synthesize sn-glycerol 3-phosphate. Second, the mitochondrial outer membrane enzyme glycerol-3-phosphate acyltransferase esterifies an acyl-group to the sn-1 position of sn-glycerol 3-phosphate to form 1-acyl-sn-glycerol 3-phosphate (lysophosphatidic acid or LPA). Third, the enzyme 1-acyl-sn-glycerol-3-phosphate acyltransferase converts LPA into phosphatidic acid (PA or 1,2-diacyl-sn-glycerol 3-phosphate) by esterifying an acyl-group to the sn-2 position of the glycerol backbone. PA is then transferred to the inner mitochondrial membrane to continue cardiolipin synthesis. Fourth, magnesium-dependent phosphatidate cytidylyltransferase catalyzes the conversion of PA into CDP-diacylglycerol. Fifth, CDP-diacylglycerol--glycerol-3-phosphate 3-phosphatidyltransferase synthesizes phosphatidylglycerophosphate (PGP). Sixth, phosphatidylglycerophosphatase and protein-tyrosine phosphatase dephosphorylates PGP to form phosphatidylglycerol (PG). Last, cardiolipin synthase catalyzes the synthesis of cardiolipin by transferring a phosphatidyl group from a second CDP-diacylglycerol to PG. It requires a divalent metal cation cofactor.

Reactions among these elements
1. Dihydroxyacetone phosphate + NADH => Glycerol 3-phosphate + NAD; catalysed by Glycerol-3-phosphate dehydrogenase [NAD(+)], cytoplasmic (Gpd1)
2. Isotetradecanoyl-CoA + Glycerol 3-phosphate => Coenzyme A + LysoPA(i-14:0/0:0); catalysed by Glycerol-3-phosphate acyltransferase

Proteins
Glycerol-3-phosphate dehydrogenase [NAD(+)], cytoplasmic (Gpd1, P13707); Glycerol-3-phosphate dehydrogenase [NAD(+)], cytoplasmic (Gpd1, Q5DTS5); 1-Acyl-sn-glycerol-3-phosphate acyltransferase epsilon (Agpat5, Q9D1E8); 1-acyl-sn-glycerol-3-phosphate acyltransferase epsilon (Agpat5, Q8CGN6); Phosphatidate cytidylyltransferase 2 (Cds2, Q99L43); Phosphatidate cytidylyltransferase 2 (Cds2, Q6NSU1); CDP-diacylglycerol--glycerol-3-phosphate 3-phosphatidyltransferase, mitochondrial (Pgs1, Q8BHF7); CDP-diacylglycerol--glycerol-3-phosphate 3-phosphatidyltransferase, mitochondrial (Pgs1, Q8R4R7); Phosphatidylglycerophosphatase and protein-tyrosine phosphatase 1 (Ptpmt1, Q66GT5); Phosphatidylglycerophosphatase and protein-tyrosine phosphatase 1 (Ptpmt1, Q9D622); Glycerol-3-phosphate acyltransferase; Cardiolipin synthase

Genes in the diagram
Gpam, Crls1

Metabolites
Coenzyme A; Cytidine monophosphate; Cytidine triphosphate; Dihydroxyacetone phosphate; Glycerol 3-phosphate; Hydrogen Ion; Isotetradecanoyl-CoA; LysoPA(i-14:0/0:0); NAD; NADH; Pentadecanoyl-CoA; PG(16:0/16:0); Phosphate; Pyrophosphate; Water

References
PMID 3027100, PMID 3755721, PMID 3015943, PMID 1721057, PMID 16682971, PMID 16141072